C5-Branched dibasic acid metabolism - Candidatus Portiera aleyrodidarum BT-QVLC
KEGG pathway plo00660
Organism: Candidatus Portiera aleyrodidarum BT-QVLC (Prokaryotes > Bacteria > other Gammaproteobacteria > Portiera)
Projected from a reference pathway through KEGG orthologs, so not all of it need apply to this organism.
Class: Metabolism > Carbohydrate metabolism

Isoleucine biosynthesis, pyruvate => 2-oxobutanoate (module M00535, partly present)
1. Pyruvate => (R)-2-Methylmalate. Reaction R07399. No gene is listed for this step.
2. (R)-2-Methylmalate <=> 2-Methylmaleate. (R)-2-Methylmalate <=> 2-Methylmaleate + H2O (R03896, EC 4.2.1.35). Catalysed by 3-isopropylmalate/(R)-2-methylmalate dehydratase large subunit: C548_146; 3-isopropylmalate/(R)-2-methylmalate dehydratase small subunit: C548_032.
3. 2-Methylmaleate <=> D-erythro-3-Methylmalate. 2-Methylmaleate + H2O <=> D-erythro-3-Methylmalate (R03898, EC 4.2.1.35). Catalysed by 3-isopropylmalate/(R)-2-methylmalate dehydratase large subunit: C548_146; 3-isopropylmalate/(R)-2-methylmalate dehydratase small subunit: C548_032.
4. D-erythro-3-Methylmalate <=> 2-Oxobutanoate. 2-Oxobutanoate + CO2 + NADH + H+ <=> D-erythro-3-Methylmalate + NAD+ (R00994, EC 1.1.1.85). Catalysed by 3-isopropylmalate dehydrogenase: C548_033.

Further reactions
Pyruvate => (S)-2-Acetolactate. (S)-2-Acetolactate + CO2 <=> 2 Pyruvate (R00226, EC 2.2.1.6). Catalysed by acetolactate synthase I/II/III large subunit: C548_275; acetolactate synthase I/III small subunit: C548_276.
